2702.503 (emmamglass/bacterialvaginosis_interactions): Selenocompound metabolism
Organism: Gardnerella vaginalis
3 reactions and 5 genes.
The model file names no subsystems; reactions are grouped by the subsystem or pathway that their identifiers have in BiGG, VMH, KEGG or MetaCyc, so a group may be only a fragment of its pathway.
Identifiers like daa:AKL17_2636 are KEGG genes, often of other species, which seem to stand in for this genome's matching genes.

1. 5-methyltetrahydropteroyltri-L-glutamate:L-selenohomocysteine Se-methyltransferase, EC 2.1.1.13, 2.1.1.14
   5-Methyltetrahydropteroyltri-L-glutamate + Selenohomocysteine <=> Tetrahydropteroyltri-L-glutamate + Selenomethionine  (cytosol)
   Genes: daa:AKL17_2636 or gva:HMPREF0424_0934

2. Hydrogen selenide:NADP+ oxidoreductase, EC 1.8.1.-, 1.8.1.9
   Selenite + 3 NADPH + 4 H+ <=> Selenide + 3 H2O + 3 NADP  (cytosol)
   Genes: gvg:HMPREF0421_20118 or myv:G155_14230 or cmr:Cycma_1744

3. methaneselenol:NADP+ oxidoreductase, EC 1.8.1.9
   Methylselenic acid + 2 NADPH + 3 H+ <=> Methaneselenol + 2 H2O + 2 NADP  (cytosol)
   Genes: gvg:HMPREF0421_20118 or myv:G155_14230 or cmr:Cycma_1744